AGORA2 Klebsiella pneumoniae UHKPC05: Xenobiotics metabolism
Organism: Klebsiella pneumoniae UHKPC05
67 reactions and 59 genes.
Reactions are grouped by the subsystem they have in other AGORA2 strains.

- 2 Atrazine + O2 <-> 2 Acetone + 2 Deisopropylatrazine in the cytoplasm. Atrazine: acetone transferase, encoded by WP_004151219.1.
- 2 Deethylatrazine + O2 <-> 2 Acetone + 2 Deisopropyldeethylatrazine in the cytoplasm. Deethylatrazine monooxygenase, encoded by WP_004151219.1.
- 2 Deisopropylatrazine + O2 <-> 2 Acetaldehyde + 2 Deisopropyldeethylatrazine in the cytoplasm. Deisopropylatrazine monooxygenase, encoded by WP_004151219.1.
- 2 Atrazine + O2 <-> 2 Acetaldehyde + 2 Deethylatrazine in the cytoplasm. Atrazine: Deethylatrazine methyltransferase, encoded by WP_004151219.1.
- Aldophosphamide + H+ + NADH <-> Alcophosphamide + NAD+ in the cytoplasm. alcophosphamide:NAD+ oxidoreductase, encoded by Y968_RS0127095 or WP_004151427.1 or WP_004151164.1 or Y968_RS01745 or WP_002904422.1 or Y968_RS23180 or WP_002886990.1 or WP_002901714.1 or Y968_RS10795 or WP_004151585.1 or WP_002901258.1 or Y968_RS00960 or Y968_RS20395 or Y968_RS21505.
- H2O + NAD+ + o-Formylbenzoic acid <-> 2 H+ + NADH + Phthalate in the cytoplasm. 2-carboxybenzaldehyde dehydrogenase, encoded by Y968_RS21135 or WP_004884666.1 or Y968_RS02085 or WP_002920570.1 or WP_002913227.1.
- 2-Hydroxy-6-oxo-6-(2-carboxyphenyl)-hexa-2,4-dienoate + H2O <-> H+ + 2-Oxopent-4-enoate + Phthalate in the cytoplasm. 2-Hydroxy-6-oxo-6-(2-carboxyphenyl)-hexa-2,4-dienoate hydrolase, encoded by Y968_RS05430.
- 2-Hydroxy-6-oxo-(2-aminophenyl)-hexa-2,4-dienoate + H2O <-> anthranilate + H+ + 2-Oxopent-4-enoate in the cytoplasm. 2-Hydroxy-6-oxo-(2-aminophenyl)-hexa-2,4-dienoate benzoylhydrolase, encoded by Y968_RS05430.
- 2-Hydroxy-6-oxo-octa-2,4-dienoate + H2O <-> H+ + 2-Oxopent-4-enoate + Propionate in the cytoplasm. 2-Hydroxy-6-oxo-octa-2,4-dienoate acylhydrolase, encoded by Y968_RS05430.
- Cyclohexylamine + H2O + O2 -> Cyclohexanone + Hydrogen peroxide + Ammonium in the cytoplasm. Cyclohexylamine:oxygen oxidoreductase (deaminating), encoded by Y968_RS06730 or WP_002914076.1 or WP_004152217.1.
- (1-Hydroxycyclohexan-1-yl)acetyl-CoA <-> Acetyl-CoA + Cyclohexanone + H+ in the cytoplasm. (1-Hydroxycyclohexan-1-yl)acetyl-CoA cyclohexanone-lyase, encoded by WP_004151836.1 or Y968_RS22775.
- Cyclohexane + H+ + NADH + O2 -> Cyclohexanol + H2O + NAD+ in the cytoplasm. Cyclohexane Reductase (NADH), encoded by WP_004151219.1.
- H+ + Monochlorobenzene + NADH + O2 -> 3-Chloro-cis-1,2-dihydroxycyclohexa-3,5-diene + NAD+ in the cytoplasm. Chlorobenzene Reductase, encoded by Y968_RS17420.
- cis-3-Chloro-2-propene-1-ol + NAD+ <-> cis-3-Chloroallyl aldehyde + H+ + NADH in the cytoplasm. cis-3-Chloro-2-propene-1-ol:NAD+ oxidoreductase, encoded by Y968_RS10795 or WP_004151585.1 or WP_002886990.1 or WP_002901714.1 or Y968_RS20395 or Y968_RS21505 or WP_002901258.1 or Y968_RS00960 or WP_004151164.1 or Y968_RS01745 or Y968_RS0127095 or WP_004151427.1 or Y968_RS23180 or WP_002904422.1.
- Cephalosporin C + H2O <-> Acetate + Deacetylcephalosporin C + H+ in the cytoplasm. Cephalosporin-C acetylhdrolase, encoded by WP_002883417.1.
- Carbazole + H+ + NADH + O2 -> 2-Aminobiphenyl-2,3-diol + NAD+ in the cytoplasm. 9H-carbazole,NADH:oxygen oxidoreductase (2,3-hydroxylating), encoded by Y968_RS17420.
- Dibenzo-p-dioxin + NADH + O2 -> NAD+ + 2,2,3-Trihydroxydiphenylether in the cytoplasm. Dibenzo-p-dioxin Reductase, encoded by Y968_RS17420.
- 3,4-Dichloroaniline + Malonyl-CoA <-> N-(3,4-Dichlorophenyl)-malonamate + CoA in the cytoplasm. Malonyl-CoA:3,4-dichloroaniline N-malonyltransferase, encoded by Y968_RS21660 or WP_002906551.1.
- 1,4-Dichlorobenzene + H+ + NADH + O2 -> 3,6-Dichloro-cis-1,2-dihydroxycyclohexa-3,5-diene + NAD+ in the cytoplasm. 1,4-Dichlorobenzene Reductase, encoded by Y968_RS17420.
- Dichloromethane + H2O <-> 2 Hydrochloric Acid + formaldehyde in the cytoplasm. Dichloromethane chloride-lyase (chloride-hydrolysing), encoded by Y968_RS03840 or WP_002883383.1 or Y968_RS08885.
- formaldehyde + Mycothiol + NAD+ <-> H+ + NADH + S-Formylmycothiol in the cytoplasm. formaldehyde:NAD+ oxidoreductase (mycothiol-formylating), encoded by Y968_RS21135 or Y968_RS02085 or WP_004884666.1 or WP_002913227.1 or WP_002920570.1.
- 5,6-Dihydro-5-fluorouracil + H2O <-> alpha-Fluoro-beta-ureidopropionic acid + H+ in the cytoplasm. 5,6-dihydro-5-fluorouracil amidohydrolase, encoded by Y968_RS24980 or Y968_RS25335 or Y968_RS20245 or Y968_RS25040 or Y968_RS08095.
- Dibenzofuran + H+ + NADH + O2 -> NAD+ + 2,2,3-Trihydroxybiphenyl in the cytoplasm. Dibenzofuran Reductase, encoded by Y968_RS17420.
- 5-Deoxy-5-fluorocytidine + H2O + H+ <-> 5-Deoxy-5-fluorouridine + Ammonium in the cytoplasm. 5-deoxy-5-fluorocytidine aminohydrolase, encoded by Y968_RS14080.
- 2,5-Dioxopiperazine + H2O <-> Glycylglycine in the cytoplasm. 2,5-Dioxopiperazine amidohydrolase, encoded by WP_002904788.1.
- Ethylbenzene + H+ + NADH + O2 -> cis-1,2-Dihydro-3-ethylcatechol + NAD+ in the cytoplasm. Ethylbenzene Reductase, encoded by Y968_RS17420.
- Fluorobenzene + H+ + NADH + O2 -> 1-Fluorocyclohexadiene-cis,cis-1,2-diol + NAD+ in the cytoplasm. Fluorobenzene Reductase: NADPH, encoded by Y968_RS17420.
- Fluorobenzene + H+ + NADH + O2 -> 4-Fluorocyclohexadiene-cis,cis-1,2-diol + NAD+ in the cytoplasm. Fluorobenzene Reductase: NADH, encoded by Y968_RS17420.
- 4-Sulfobenzaldehyde + H2O + NAD+ <-> 4-Sulfobenzoate + 2 H+ + NADH in the cytoplasm. 4-formylbenzenesulfonate:NAD+ oxidoreductase, encoded by WP_004151217.1.
- 5-Fluorodeoxyuridine + ATP <-> 5-Fluorodeoxyuridine monophosphate + ADP in the cytoplasm. ATP:5-fluorodeoxyuridine 5-phosphotransferase, encoded by WP_002915158.1.
- Diphenylenemethane + H+ + NADH + O2 -> Diphenylene carbinol + H2O + NAD+ in the cytoplasm. fluorene,NADH:oxygen oxidoreductase, encoded by Y968_RS17420.
- 5-Fluorouridine + ATP <-> 5-Fluorouridine monophosphate + ADP in the cytoplasm. ATP:5-fluorouridine 5-phosphotransferase, encoded by Y968_RS05555 or WP_004197968.1.
- 5-Fluorouracil + H+ + 5-Phospho-alpha-D-ribose 1-diphosphate <-> 5-Fluorouridine monophosphate + Diphosphate in the cytoplasm. 5-fluorouridine monophosphate:diphosphate phospho-alpha-D-ribosyl-transferase, encoded by Y968_RS07695 or WP_002913213.1.
- ATP + Guanidinoethyl methyl phosphate <-> ADP + H+ + N-Phosphoguanidinoethyl methyl phosphate in the cytoplasm. ATP:guanidinoethyyl-methyl-phosphate phosphotransferase, encoded by Y968_RS07080.
- 4-Hydroxybenzoylformate + H+ <-> 4-Hydroxybenzaldehyde (iJN746) + CO2 in the cytoplasm. 4-Hydroxybenzoylformate carboxy-lyase, encoded by Y968_RS18615 or Y968_RS17430.
- Chloral Hydrate + H+ + NADH -> Trichloroethanol + H2O + NAD+ in the cytoplasm. Trichloroethanol:NAD+ Oxidoreductase (EC 1.1.1.1), encoded by WP_002901714.1 or WP_002886990.1 or Y968_RS10795 or WP_004151585.1 or WP_002901258.1 or Y968_RS00960 or Y968_RS20395 or Y968_RS21505 or WP_004151427.1 or Y968_RS0127095 or WP_004151164.1 or Y968_RS01745 or WP_002904422.1 or Y968_RS23180.
- 2-Hydroxy-4-hydroxymethyl-benzaldehyde + H2O + NAD+ <-> 4-Hydroxymethylsalicylate + 2 H+ + NADH in the cytoplasm. 4-Hydroxymethylsalicylaldehyde: NAD+ Oxidoreductase, encoded by Y968_RS21135 or WP_002920570.1 or WP_002913227.1 or WP_004884666.1 or Y968_RS02085.
- 1-Hydroxy-2-naphthaldehyde + H2O + NAD+ <-> 1-Hydroxy-2-naphthoate + 2 H+ + NADH in the cytoplasm. 1-Hydroxy-2-naphthaldehyde: NAD+ Oxidoreductase, encoded by Y968_RS21135 or WP_002920570.1 or WP_002913227.1 or WP_004884666.1 or Y968_RS02085.
- 6-Oxo-2-hydroxycyclohexane-1-carboxyl-CoA + H2O <-> 3-Hydroxypimelyl-CoA + H+ in the cytoplasm. 2-hydroxy-6-oxocyclohexane-1-carbonyl-CoA hydrolase (decyclizing), encoded by WP_004151123.1 or Y968_RS08235.
- 6-Ketoxycyclohex-1-ene-1-carboxyl-CoA + 2 H2O <-> 3-Hydroxypimelyl-CoA + H+ in the cytoplasm. 6-oxocyclohex-1-ene-1-carbonyl-CoA hydrolase (decyclizing), encoded by Y968_RS05430.
- 4-Hydroxy-5-phenyltetrahydro-1,3-oxazin-2-one + NAD+ <-> 5-Phenyl-1,3-oxazinane-2,4-dione + H+ + NADH in the cytoplasm. 4-hydroxy-5-phenyltetrahydro-1,3-oxazin-2-one:NAD+ oxidoreductase, encoded by WP_004151427.1 or Y968_RS0127095 or WP_004151164.1 or Y968_RS01745 or WP_002904422.1 or Y968_RS23180 or WP_002901714.1 or WP_002886990.1 or Y968_RS10795 or WP_004151585.1 or WP_002901258.1 or Y968_RS00960 or Y968_RS20395 or Y968_RS21505.
- 3-Isopropylbut-3-enoyl-CoA + H2O <-> 3-Isopropylbut-3-enoic acid + CoA + 2 H+ in the cytoplasm. 3-Isopropylbut-3-enoyl-CoA thioesterase, encoded by WP_004151123.1 or Y968_RS08235.
- H+ + NADH + O2 + p-Cumate -> cis-2,3-Dihydroxy-2,3-dihydro-p-cumate + NAD+ in the cytoplasm. 4-isopropylbenzoate:oxygen 2,3-oxidoreductase, encoded by Y968_RS17420.
- 4-Isopropenyl-2-ketocyclohexane-1-carboxyl-CoA + H2O <-> 3-Isopropenylpimelyl-CoA + H+ in the cytoplasm. 4-Isopropenyl-2-oxy-cyclohexanecarboxyl-CoA Hydrolase, encoded by Y968_RS05430.
- 2-Oxocyclohexane-1-carbonyl-CoA + H2O <-> 2 H+ + Pimeloyl-CoA in the cytoplasm. 2-Ketocyclohexane-1-carboxyl-CoA Hydrolase, encoded by WP_004151123.1 or Y968_RS08235.
- ATP + Deoxy-5-methylcytidylate <-> 5-Methyldeoxycytidine diphosphate + ADP in the cytoplasm. ATP:5-methyldeoxycytidine-5-phosphate phosphotransferase, encoded by WP_002889306.1.
- H2O + 2-Hydroxy-3-methylbenzaldehyde + NAD+ <-> 3-Methylsalicylate + 2 H+ + NADH in the cytoplasm. 3-Methylsalicylaldehyde: NAD+ Oxidoreductase, encoded by Y968_RS21135 or WP_002920570.1 or WP_002913227.1 or Y968_RS02085 or WP_004884666.1.
- H+ + NADPH + Narbomycin + O2 -> H2O + NADP+ + Pikromycin in the cytoplasm. narbomycin,reduced ferredoxin:oxygen oxidoreductase (pikromycin-forming), encoded by WP_004151384.1.
- 1-Naphthaldehyde + H2O + NAD+ <-> alpha-Naphthoic acid + 2 H+ + NADH in the cytoplasm. 1-Naphthaldehyde: NAD+ Oxidoreductase, encoded by Y968_RS02085 or WP_004884666.1 or WP_002920570.1 or WP_002913227.1 or Y968_RS21135.
- alpha-Naphthoic acid + H+ + NADH + O2 -> cis-1,2-Dihydroxy-1,2-dihydro-8-carboxynaphthalene + NAD+ in the cytoplasm. 1-Naphthoate Reductase, encoded by Y968_RS17420.
- 2-Naphthaldehyde + H2O + NAD+ <-> beta-Naphthoic acid + 2 H+ + NADH in the cytoplasm. 2-Naphthaldehyde: NAD+ Oxidoreductase, encoded by Y968_RS21135 or WP_002920570.1 or WP_002913227.1 or WP_004884666.1 or Y968_RS02085.
- 6-Oxo-2-hydroxy-7-(4-chlorophenyl)-3,8,8-trichloroocta-2E,4E,7E- trienoate + H2O <-> 2-(4-Chlorophenyl)-3,3-dichloropropenoate + H+ + 2-Hydroxy-3-chloropenta-2,4-dienoate in the cytoplasm. 6-Oxo-2-hydroxy-7-(4-chlorophenyl)-3,8,8-trichloroocta-2E,4E,7E-trienoate hydrolase, encoded by Y968_RS05430.
- 2-Methylbenzoic acid + H+ + NADH + O2 -> 1,2-Dihydroxy-6-methylcyclohexa-3,5-dienecarboxylate + NAD+ in the cytoplasm. o-Toluate Reductase, encoded by Y968_RS17420.
- H2O + Penicillin <-> H+ + Penicilloic acid in the cytoplasm. Penicillin hydrolase, encoded by Y968_RS25040 or Y968_RS08095 or Y968_RS20245 or Y968_RS24980 or Y968_RS25335.
- H2O + Penicillin G -> Benzylpenicilloic acid + H+ in the cytoplasm. Penicillin G Hydrolase, encoded by Y968_RS08095 or Y968_RS25040 or Y968_RS20245 or Y968_RS24980 or Y968_RS25335.
- H2O + Paraoxon <-> 4-nitrophenolate + Diethylphosphoric acid + H+ in the cytoplasm. Paraoxon Hydrolase, encoded by Y968_RS00765 or WP_002923203.1.
- H2O + Parathion <-> 4-nitrophenolate + Diethylthiophosphoric acid + H+ in the cytoplasm. Parathion Hydrolase, encoded by WP_002923203.1 or Y968_RS00765.
- 2-Phenyl-1,3-propanediol monocarbamate + NAD+ <-> 3-Carbamoyl-2-phenylpropionaldehyde + H+ + NADH in the cytoplasm. 2-phenyl-1,3-propanediol monocarbamate:NAD+ oxidoreductase, encoded by WP_004151164.1 or Y968_RS01745 or Y968_RS0127095 or WP_004151427.1 or Y968_RS23180 or WP_002904422.1 or Y968_RS10795 or WP_004151585.1 or WP_002886990.1 or WP_002901714.1 or Y968_RS20395 or Y968_RS21505 or WP_002901258.1 or Y968_RS00960.
- Styrene oxide <-> phenylacetaldehyde in the cytoplasm. Styrene-oxide isomerase, encoded by WP_002915711.1.
- H+ + NADH + O2 + Styrene -> NAD+ + Styrene cis-glycol in the cytoplasm. Styrene Reductase, encoded by Y968_RS17420.
- H+ + NADH + O2 + Trichlorobenzene A -> NAD+ + 3,4,6-Trichloro-cis-1,2-dihydroxycyclohexa-3,5-diene in the cytoplasm. 1,2,4-Trichlorobenzene Reductase, encoded by Y968_RS17420.
- NAD+ + trans-3-Chloro-2-propene-1-ol <-> H+ + NADH + trans-3-Chloroallyl aldehyde in the cytoplasm. trans-3-Chloro-2-propene-1-ol:NAD+ oxidoreductase, encoded by Y968_RS23180 or WP_002904422.1 or WP_004151164.1 or Y968_RS01745 or Y968_RS0127095 or WP_004151427.1 or Y968_RS20395 or Y968_RS21505 or WP_002901258.1 or Y968_RS00960 or Y968_RS10795 or WP_004151585.1 or WP_002886990.1 or WP_002901714.1.
- Hydroxymethylbenzene|Phenylcarbinol|Phenylmethanol|Benzenemethanol|alpha-Hydroxytoluene|Benzyl alcohol + Oxidized ferredoxin + H2O <-> Reduced ferredoxin + O2 + Toluene in the cytoplasm. toluene, ferredoxin:oxygen oxidoreductase, encoded by WP_004151219.1.
- 6-Thioinosine 5-monophosphate + H2O + NAD+ <-> 6-Thioxanthine 5-monophosphate + H+ + NADH in the cytoplasm. 6-thioinosine 5-monophosphate:NAD+ oxidoreductase, encoded by WP_004151980.1.
- NADH + O2 + Toluene-4-sulfonate -> 4-Methylcatechol + NAD+ + Sulfite in the cytoplasm. toluene-4-sulfonate,NADH:oxygen oxidoreductase (3,4-hydroxylating, sulfite-forming), encoded by Y968_RS17420.
- H+ + NADPH + O2 + Toluate -> cis-1,2-Dihydroxy-4-methylcyclohexa-3,5-diene-1-carboxylate + NADP+ in the cytoplasm. Toluate Reductase, encoded by Y968_RS17420.
- ATP + Viomycin <-> ADP + H+ + O-Phosphoviomycin in the cytoplasm. ATP:viomycin O-phosphotransferase, encoded by Y968_RS09505 or WP_002884819.1.

Genes: WP_004151219.1, Y968_RS0127095, WP_004151427.1, WP_004151164.1, Y968_RS01745, WP_002904422.1, Y968_RS23180, WP_002886990.1, WP_002901714.1, Y968_RS10795, WP_004151585.1, WP_002901258.1, Y968_RS00960, Y968_RS20395, Y968_RS21505, Y968_RS21135, WP_004884666.1, Y968_RS02085, WP_002920570.1, WP_002913227.1, Y968_RS06730, WP_002914076.1, WP_004152217.1, Y968_RS17420, WP_002883417.1, Y968_RS21660, WP_002906551.1, Y968_RS03840, WP_002883383.1, Y968_RS08885, Y968_RS24980, Y968_RS25335, Y968_RS20245, Y968_RS25040, Y968_RS08095, Y968_RS14080, WP_002904788.1, WP_004151217.1, WP_002915158.1, Y968_RS05555, WP_004197968.1, Y968_RS07695, WP_002913213.1, Y968_RS07080, Y968_RS18615, Y968_RS17430, WP_004151836.1, Y968_RS22775, Y968_RS05430, WP_004151123.1, Y968_RS08235, WP_002889306.1, WP_004151384.1, Y968_RS00765, WP_002923203.1, WP_002915711.1, WP_004151980.1, Y968_RS09505, WP_002884819.1